A KEGG organism pathway
Organism: Hymenobacter sp. BT18 (Prokaryotes > Bacteria > Bacteroidota > Hymenobacter)
Projected from a reference pathway through KEGG orthologs, so not all of it need apply to this organism.

Reaction sequence 1 (genes listed for only part of it):
Step 1: Palmitoyl-CoA => trans-Hexadec-2-enoyl-CoA. Reaction R01279. No gene is listed for this step.
Step 2: trans-Hexadec-2-enoyl-CoA <=> (S)-3-Hydroxyhexadecanoyl-CoA. (S)-3-Hydroxyhexadecanoyl-CoA <=> trans-Hexadec-2-enoyl-CoA + H2O (R04738, EC 4.2.1.17). Catalysed by enoyl-CoA hydratase: HER32_19265.
Step 3: (S)-3-Hydroxyhexadecanoyl-CoA <=> 3-Oxopalmitoyl-CoA. (S)-3-Hydroxyhexadecanoyl-CoA + NAD+ <=> 3-Oxopalmitoyl-CoA + NADH + H+ (R04737, EC 1.1.1.35). Catalysed by 3-hydroxyacyl-CoA dehydrogenase: HER32_12995.
Step 4: 3-Oxopalmitoyl-CoA <=> Tetradecanoyl-CoA + Acetyl-CoA. Tetradecanoyl-CoA + Acetyl-CoA <=> CoA + 3-Oxopalmitoyl-CoA (R03991, EC 2.3.1.16). Catalysed by acetyl-CoA acyltransferase: HER32_13005.
Step 5: Tetradecanoyl-CoA => trans-Tetradec-2-enoyl-CoA. Reaction R03990. No gene is listed for this step.
Step 6: trans-Tetradec-2-enoyl-CoA <=> (S)-3-Hydroxytetradecanoyl-CoA. (S)-3-Hydroxytetradecanoyl-CoA <=> trans-Tetradec-2-enoyl-CoA + H2O (R04740, EC 4.2.1.17). Catalysed by enoyl-CoA hydratase: HER32_19265.
Step 7: (S)-3-Hydroxytetradecanoyl-CoA <=> 3-Oxotetradecanoyl-CoA. (S)-3-Hydroxytetradecanoyl-CoA + NAD+ <=> 3-Oxotetradecanoyl-CoA + NADH (R04739, EC 1.1.1.35). Catalysed by 3-hydroxyacyl-CoA dehydrogenase: HER32_12995.
Step 8: 3-Oxotetradecanoyl-CoA <=> Lauroyl-CoA + Acetyl-CoA. Lauroyl-CoA + Acetyl-CoA <=> CoA + 3-Oxotetradecanoyl-CoA (R03858, EC 2.3.1.16). Catalysed by acetyl-CoA acyltransferase: HER32_13005.
Step 9: Lauroyl-CoA => 2-trans-Dodecenoyl-CoA. Reaction R03857. No gene is listed for this step.
Step 10: 2-trans-Dodecenoyl-CoA <=> (S)-3-Hydroxydodecanoyl-CoA. (S)-3-Hydroxydodecanoyl-CoA <=> 2-trans-Dodecenoyl-CoA + H2O (R04170, EC 4.2.1.17). Catalysed by enoyl-CoA hydratase: HER32_19265.
Step 11: (S)-3-Hydroxydodecanoyl-CoA <=> 3-Oxododecanoyl-CoA. (S)-3-Hydroxydodecanoyl-CoA + NAD+ <=> 3-Oxododecanoyl-CoA + NADH + H+ (R04741, EC 1.1.1.35). Catalysed by 3-hydroxyacyl-CoA dehydrogenase: HER32_12995.
Step 12: 3-Oxododecanoyl-CoA <=> Decanoyl-CoA + Acetyl-CoA. Decanoyl-CoA + Acetyl-CoA <=> CoA + 3-Oxododecanoyl-CoA (R04742, EC 2.3.1.16). Catalysed by acetyl-CoA acyltransferase: HER32_13005.
Step 13: Decanoyl-CoA => trans-Dec-2-enoyl-CoA. Reaction R04754. No gene is listed for this step.
Step 14: trans-Dec-2-enoyl-CoA <=> (S)-Hydroxydecanoyl-CoA. (S)-Hydroxydecanoyl-CoA <=> trans-Dec-2-enoyl-CoA + H2O (R04744, EC 4.2.1.17). Catalysed by enoyl-CoA hydratase: HER32_19265.
Step 15: (S)-Hydroxydecanoyl-CoA <=> 3-Oxodecanoyl-CoA. (S)-Hydroxydecanoyl-CoA + NAD+ <=> 3-Oxodecanoyl-CoA + NADH + H+ (R04743, EC 1.1.1.35). Catalysed by 3-hydroxyacyl-CoA dehydrogenase: HER32_12995.
Step 16: 3-Oxodecanoyl-CoA <=> Octanoyl-CoA + Acetyl-CoA. Octanoyl-CoA + Acetyl-CoA <=> CoA + 3-Oxodecanoyl-CoA (R03778, EC 2.3.1.16). Catalysed by acetyl-CoA acyltransferase: HER32_13005.
Step 17: Octanoyl-CoA => trans-Oct-2-enoyl-CoA. Reaction R03777. No gene is listed for this step.
Step 18: trans-Oct-2-enoyl-CoA <=> (S)-3-Hydroxyoctanoyl-CoA. (S)-3-Hydroxyoctanoyl-CoA <=> trans-Oct-2-enoyl-CoA + H2O (R04746, EC 4.2.1.17). Catalysed by enoyl-CoA hydratase: HER32_19265.
Step 19: (S)-3-Hydroxyoctanoyl-CoA <=> 3-Oxooctanoyl-CoA. (S)-3-Hydroxyoctanoyl-CoA + NAD+ <=> 3-Oxooctanoyl-CoA + NADH + H+ (R04745, EC 1.1.1.35). Catalysed by 3-hydroxyacyl-CoA dehydrogenase: HER32_12995.
Step 20: 3-Oxooctanoyl-CoA <=> Hexanoyl-CoA + Acetyl-CoA. Hexanoyl-CoA + Acetyl-CoA <=> CoA + 3-Oxooctanoyl-CoA (R04747, EC 2.3.1.16). Catalysed by acetyl-CoA acyltransferase: HER32_13005.
Step 21: Hexanoyl-CoA => trans-Hex-2-enoyl-CoA. Hexanoyl-CoA + FAD <=> trans-Hex-2-enoyl-CoA + FADH2 (R04751, EC 1.3.8.1). Catalysed by butyryl-CoA dehydrogenase: HER32_08195.
Step 22: trans-Hex-2-enoyl-CoA <=> (S)-Hydroxyhexanoyl-CoA. (S)-Hydroxyhexanoyl-CoA <=> trans-Hex-2-enoyl-CoA + H2O (R04749, EC 4.2.1.17). Catalysed by enoyl-CoA hydratase: HER32_19265.
Step 23: (S)-Hydroxyhexanoyl-CoA <=> 3-Oxohexanoyl-CoA. (S)-Hydroxyhexanoyl-CoA + NAD+ <=> 3-Oxohexanoyl-CoA + NADH + H+ (R04748, EC 1.1.1.35). Catalysed by 3-hydroxyacyl-CoA dehydrogenase: HER32_12995.
Step 24: 3-Oxohexanoyl-CoA <=> Butanoyl-CoA + Acetyl-CoA. Acetyl-CoA + Butanoyl-CoA <=> CoA + 3-Oxohexanoyl-CoA (R01177, EC 2.3.1.16, 2.3.1.9). Catalysed by acetyl-CoA C-acetyltransferase: HER32_18690; acetyl-CoA acyltransferase: HER32_13005.
Step 25: Butanoyl-CoA => Crotonoyl-CoA. Butanoyl-CoA + FAD <=> FADH2 + Crotonoyl-CoA (R01175, EC 1.3.8.1). Catalysed by butyryl-CoA dehydrogenase: HER32_08195.
Step 26: Crotonoyl-CoA <=> (S)-3-Hydroxybutanoyl-CoA. (S)-3-Hydroxybutanoyl-CoA <=> Crotonoyl-CoA + H2O (R03026, EC 4.2.1.17). Catalysed by enoyl-CoA hydratase: HER32_19265.
Step 27: (S)-3-Hydroxybutanoyl-CoA <=> Acetoacetyl-CoA. (S)-3-Hydroxybutanoyl-CoA + NAD+ <=> Acetoacetyl-CoA + NADH + H+ (R01975, EC 1.1.1.35). Catalysed by 3-hydroxyacyl-CoA dehydrogenase: HER32_12995.
Step 28: Acetoacetyl-CoA <=> Acetyl-CoA. 2 Acetyl-CoA <=> CoA + Acetoacetyl-CoA (R00238, EC 2.3.1.16, 2.3.1.9). Catalysed by acetyl-CoA C-acetyltransferase: HER32_18690; acetyl-CoA acyltransferase: HER32_13005.

Further reactions:
- Hexadecanoic acid <=> Palmitoyl-CoA. ATP + Hexadecanoic acid + CoA <=> AMP + Palmitoyl-CoA + Diphosphate (R01280, EC 6.2.1.3). Catalysed by long-chain-fatty-acid---CoA ligase: HER32_12985.
- Glutaryl-CoA => Crotonoyl-CoA. Glutaryl-CoA + FAD <=> FADH2 + Crotonoyl-CoA + CO2 (R02487, EC 1.3.8.6). Catalysed by glutaryl-CoA dehydrogenase: HER32_07205.
- Primary alcohol <=> Aldehyde. Primary alcohol + NAD+ <=> Aldehyde + NADH + H+ (R00623, EC 1.1.1.1). Catalysed by alcohol dehydrogenase, propanol-preferring: adhP (HER32_19650).
- Aldehyde <=> Fatty acid. Aldehyde + NAD+ + H2O <=> Fatty acid + NADH + H+ (R00631, EC 1.2.1.3). Catalysed by aldehyde dehydrogenase (NAD+): HER32_11635.
- Fatty acid => omega-Hydroxy fatty acid. Fatty acid + Oxygen + 2 Reduced rubredoxin + 2 H+ <=> omega-Hydroxy fatty acid + 2 Oxidized rubredoxin + H2O (R01347, EC 1.14.15.3). Catalysed by alkane 1-monooxygenase: HER32_14815, HER32_14990.
- Reduced rubredoxin + Alkane => Primary alcohol + Oxidized rubredoxin. Alkane + 2 Reduced rubredoxin + Oxygen + 2 H+ <=> 2 Oxidized rubredoxin + Primary alcohol + H2O (R02281, EC 1.14.15.3). Catalysed by alkane 1-monooxygenase: HER32_14815, HER32_14990.

This pathway is Fatty acid degradation - Hymenobacter sp. BT18.
KEGG pathway hrs00071
Class: Metabolism > Lipid metabolism

Modules complete in this genome:
- beta-Oxidation, acyl-CoA synthesis (M00086)
